One subsystem of SRR22360818_bin.16 (ParkinsonLab/Chicken_microbiome), a genome-scale metabolic model of an organism or community that the file does not name: 18 reactions and 1 gene.

reaction | equation | compartment | EC | gene rule | PMID
Tryptamine:oxygen oxidoreductase(deaminating)(flavin-containing) | H2O + O2 + Tryptamine -> NH3 + H2O2 + Indoleacetaldehyde | cytosol | 1.4.3.21, 1.4.3.4, 1.4.3.9 | k141_55930_20152_19067 | -
Tyramine:oxygen oxidoreductase(deaminating)(flavin-containing) | H2O + O2 + Tyramine -> NH3 + H2O2 + 4-Hydroxyphenylacetaldehyde | cytosol | 1.4.3.21, 1.4.3.4, 1.4.3.9 | k141_55930_20152_19067 | -
Aminoacetone:oxygen oxidoreductase(deaminating)(flavin-containing) | H2O + O2 + Aminoacetone -> NH3 + H2O2 + 2-Oxopropanal | cytosol | 1.4.3.21, 1.4.3.4, 1.4.3.9 | k141_55930_20152_19067 | -
4-[(1R)-2-Amino-1-hydroxyethyl]-1,2-benzenediol:oxygen oxidoreductase(deaminating)(flavin-containing) | H2O + O2 + Arterenol -> NH3 + H2O2 + 3,4-Dihydroxymandelaldehyde | cytosol | 1.4.3.21, 1.4.3.4, 1.4.3.9 | k141_55930_20152_19067 | -
Phenethylamine:oxygen oxidoreductase (deaminating) | H2O + O2 + Phenethylamine -> NH3 + H2O2 + alpha-Tolualdehyde | cytosol | 1.4.3.21, 1.4.3.4, 1.4.3.9 | k141_55930_20152_19067 | -
5-Hydroxytryptamine:oxygen oxidoreductase(deaminating)(flavin-containing) | H2O + O2 + Serotonin -> NH3 + H2O2 + 5-Hydroxyindoleacetaldehyde | cytosol | 1.4.3.21, 1.4.3.4, 1.4.3.9 | k141_55930_20152_19067 | -
4-[(1R)-1-Hydroxy-2-(methylamino)ethyl]-1,2-benzenediol:oxygen oxidoreductase(deaminating)(flavin-containing) | H2O + O2 + L-Adrenaline -> H2O2 + 3,4-Dihydroxymandelaldehyde + Methanamine | cytosol | 1.4.3.21, 1.4.3.4, 1.4.3.9 | k141_55930_20152_19067 | -
N-Acetylputrescine:oxygen oxidoreductase(deaminating)(flavin-containing) | H2O + O2 + N-Acetylputrescine -> NH3 + H2O2 + N4-Acetylaminobutanal | cytosol | 1.4.3.21, 1.4.3.4, 1.4.3.9 | k141_55930_20152_19067 | -
4-(2-Aminoethyl)-1,2-benzenediol:oxygen oxidoreductase(deaminating)(flavin-containing) | H2O + O2 + Dopamine -> NH3 + H2O2 + Protocatechuatealdehyde | cytosol | 1.4.3.21, 1.4.3.4, 1.4.3.9 | k141_55930_20152_19067 | -
N-Methylhistamine:oxygen oxidoreductase (deaminating) (copper-containing) | H2O + O2 + 3-Methylhistamine -> NH3 + H2O2 + Methylimidazoleacetaldehyde | cytosol | 1.4.3.21, 1.4.3.4, 1.4.3.9 | k141_55930_20152_19067 | -
3-Methoxytyramine:oxygen oxidoreductase (deaminating) (copper-containing) | H2O + O2 + 3-Methoxytyramine -> NH3 + H2O2 + 3-Methoxy-4-hydroxyphenylacetaldehyde | cytosol | 1.4.3.21, 1.4.3.4, 1.4.3.9 | k141_55930_20152_19067 | -
L-Normetanephrine:oxygen oxidoreductase (deaminating) (copper-containing) | H2O + O2 + L-Normetanephrine -> NH3 + H2O2 + 3-Methoxy-4-hydroxyphenylglycolaldehyde | cytosol | 1.4.3.21, 1.4.3.4, 1.4.3.9 | k141_55930_20152_19067 | -
L-Metanephrine:oxygen oxidoreductase (deaminating) (flavin-containing) | H2O + O2 + L-Metanephrine -> H2O2 + Methanamine + 3-Methoxy-4-hydroxyphenylglycolaldehyde | cytosol | 1.4.3.21, 1.4.3.4, 1.4.3.9 | k141_55930_20152_19067 | -
3-Hydroxykynurenamine:oxygen oxidoreductase(deaminating)(flavin-containing) | O2 + 3-Hydroxykynurenamine -> NH3 + H2O2 + Quinoline-4,8-diol | cytosol | 1.4.3.21, 1.4.3.4, 1.4.3.9 | k141_55930_20152_19067 | -
5-Hydroxykynurenamine:oxygen oxidoreductase(deaminating)(flavin-containing) | O2 + 5-Hydroxykynurenamine -> NH3 + H2O2 + Quinoline-4,6-diol | cytosol | 1.4.3.21, 1.4.3.4, 1.4.3.9 | k141_55930_20152_19067 | -
didemethylcitalopram:oxygen oxidoreductase(deaminating)(flavin-containing) | H2O + O2 + Didemethylcitalopram -> NH3 + H2O2 + Citalopram aldehyde | cytosol | 1.4.3.21, 1.4.3.4, 1.4.3.9 | k141_55930_20152_19067 | -
Citalopram:oxygen oxidoreductase(deaminating)(flavin-containing) | H2O + O2 + Citalopram -> H2O2 + Citalopram aldehyde + (CH3)2NH | cytosol | 1.4.3.21, 1.4.3.4, 1.4.3.9 | k141_55930_20152_19067 | -
Demethylcitalopram:oxygen oxidoreductase(deaminating)(flavin-containing) | H2O + O2 + Demethylcitalopram -> H2O2 + Methanamine + Citalopram aldehyde | cytosol | 1.4.3.21, 1.4.3.4, 1.4.3.9 | k141_55930_20152_19067 | -

Subsystem: L-tryptophan degradation VI (via tryptamine)